One subsystem of AGORA2 Escherichia coli KTE178, a genome-scale metabolic model of Escherichia coli KTE178, version 2.01: 8 reactions and 13 genes.

1. (5-Glutamyl)-peptide:amino-acid 5-glutamyltransferase, EC 2.3.2.2
   L-3-Cyanoalanine + L-glutamate + H+ ⇌ gamma-Glutamyl-beta-cyanoalanine + H2O  (cytosol)
   Genes: A137_RS03675

2. (5-Glutamyl)-peptide:amino-acid 5-glutamyltransferase, EC 2.3.2.2
   L-3-Cyanoalanine + L-glutamate + 2 H+ → gamma-Glutamyl-3-aminopropiononitrile + CO2 + H2O  (cytosol)
   Genes: A137_RS03675

3. Alanyl Aminopeptidase (Cys-Gly), EC 3.4.11.1, 3.4.11.2, 3.4.11.23, 3.4.13.-, 3.4.13.18
   L-cysteinylglycine + H2O → L-cysteine + Glycine  (cytosol)
   Genes: A137_RS21080 or A137_RS22950 or A137_RS09290 or A137_RS17310 or A137_RS20575 or A137_RS18025 or A137_RS08470 or (A137_RS22635 or A137_RS18025)

4. Gamma-Glutamylcysteine Synthetase, EC 6.3.2.2
   ATP + L-cysteine + L-glutamate → ADP + gamma-L-Glutamyl-L-cysteine + H+ + phosphate  (cytosol)
   Genes: A137_RS07895

5. Glutathione Synthetase, EC 6.3.2.3
   ATP + gamma-L-Glutamyl-L-cysteine + Glycine → ADP + Reduced glutathione + H+ + phosphate  (cytosol)
   Genes: A137_RS06545

6. Glutathione Peroxidase, EC 1.11.1.9
   2 Reduced glutathione + Hydrogen peroxide → Oxidized glutathione + 2 H2O  (cytosol)
   Genes: A137_RS12915

7. glutathione disulfide reductase, EC 1.8.1.7
   2 Reduced glutathione + NADP+ ⇌ Oxidized glutathione + H+ + NADPH  (cytosol)
   Genes: A137_RS03395

8. Gamma-glutamyltransferase, EC 2.3.2.2
   L-cysteinylglycine + L-glutamate → Reduced glutathione + H2O  (cytosol)
   Genes: A137_RS03675

Genes: A137_RS03675, A137_RS21080, A137_RS22950, A137_RS09290, A137_RS17310, A137_RS20575, A137_RS18025, A137_RS08470, A137_RS22635, A137_RS07895, A137_RS12915, A137_RS03395, A137_RS06545

Subsystem: Glutathione metabolism